Peptidoglycan biosynthesis in Azotobacter vinelandii (strain DJ / ATCC BAA-1303)
Subsystem of Path2Models BMID000000141677, a genome-scale metabolic model of Azotobacter vinelandii (strain DJ / ATCC BAA-1303). It holds 14 reactions and 19 genes.
The model assigns no subsystems; reactions are grouped by the KEGG pathway of their KEGG reaction, so a group may be only a fragment of its pathway. Arrows are two-way because the pipeline did not curate directions.

1. UDP-N-acetylmuramoyl-L-alanyl-D-glutamyl-meso-2,6-diaminoheptanedioate:D-alanyl-D-alanine ligase(ADP-forming) (MNXR5251_i), EC 6.3.2.10, 6.3.2.15
   H(+) + UDP-N-acetylmuramoyl-L-alanyl-D-glutamyl-6-carboxy-L-lysyl-D-alanyl-D-alanine + ADP + phosphate <-> UDP-N-acetylmuramoyl-L-alanyl-D-gamma-glutamyl-meso-2,6-diaminoheptanedioate(4-) + ATP + D-alanyl-D-alanine  (intracellular)
   Genes: Avin_13210 or MetaCyc_GJ0M_1321_MONOMER

2. D-alanine:D-alanine ligase (ADP-forming) (MNXR614_i), EC 6.3.2.4
   H(+) + D-alanyl-D-alanine + ADP + phosphate <-> 2 D-alanine zwitterion + ATP  (intracellular)
   Genes: Avin_13270 or MetaCyc_GJ0M_1327_MONOMER

3. UDP-N-acetylmuramoyl-L-alanyl-D-glutamyl-L-lysine:alanyl-D-alanine ligase (ADP-forming) (MNXR56012_i), EC 6.3.2.10
   H(+) + ADP + UDP-N-acetyl-alpha-D-muramoyl-L-alanyl-gamma-D-glutamyl-L-lysyl-D-alanyl-D-alanine + phosphate <-> ATP + D-alanyl-D-alanine + UDP-N-acetylmuramoyl-L-alanyl-D-gamma-glutamyl-L-lysine(3-)  (intracellular)
   Genes: Avin_13210

4. UDP-N-acetylmuramoyl-L-alanyl-D-glutamate:(L)-meso-2,6-diaminoheptanedioate gamma-ligase (ADP-forming) (MNXR5186_i), EC 6.3.2.13
   H(+) + UDP-N-acetylmuramoyl-L-alanyl-D-gamma-glutamyl-meso-2,6-diaminoheptanedioate(4-) + ADP + phosphate <-> ATP + meso-2,6-diaminopimelic acid dizwitterion + UDP-N-acetylmuramoyl-L-alanyl-D-glutamate(4-)  (intracellular)
   Genes: Avin_13200 or MetaCyc_GJ0M_1320_MONOMER

5. UDP-N-acetylmuramoyl-L-alanine:D-glutamate ligase(ADP-forming) (MNXR5205_i), EC 6.3.2.9
   H(+) + ADP + phosphate + UDP-N-acetylmuramoyl-L-alanyl-D-glutamate(4-) <-> UDP-N-acetylmuramoyl-L-alaninate(3-) + ATP + D-glutamate  (intracellular)
   Genes: Avin_13230 or MetaCyc_GJ0M_1323_MONOMER

6. UDP-N-acetylmuramate:L-alanine ligase (ADP-forming) (MNXR55986_i), EC 6.3.2.8
   H(+) + UDP-N-acetylmuramoyl-L-alaninate(3-) + ADP + phosphate <-> ATP + L-alanine zwitterion + UDP-N-acetyl-alpha-D-muramate  (intracellular)
   Genes: Avin_13260 or MetaCyc_GJ0M_1326_MONOMER

7. UDP-N-acetylmuramate:NADP+ oxidoreductase (MNXR56251_i), EC 1.1.1.158
   H(+) + NADH(2-) + UDP-N-acetyl-3-O-(1-carboxylatovinyl)-alpha-D-glucosamine <-> UDP-N-acetyl-alpha-D-muramate + NAD(+)  (intracellular)
   Genes: Avin_14800

8. UDP-N-acetylmuramate:NADP+ oxidoreductase (MNXR55988_i), EC 1.1.1.158
   H(+) + UDP-N-acetyl-3-O-(1-carboxylatovinyl)-alpha-D-glucosamine + NADPH <-> NADP(+) + UDP-N-acetyl-alpha-D-muramate  (intracellular)
   Genes: Avin_14800 or MetaCyc_GJ0M_1481_MONOMER

9. undecaprenyl-diphosphate phosphohydrolase (MNXR56541_i), EC 3.6.1.27
   H2O + Undecaprenyl diphosphate <-> H(+) + ditrans,octacis-undecaprenyl phosphate + phosphate  (intracellular)
   Genes: Avin_28720

10. UDPMurAc(oyl-L-Ala-D-gamma-Glu-L-Lys-D-Ala-D-Ala):undecaprenyl-phosphate phospho-N-acetylmuramoyl-pentapeptide-transferase (MNXR59903_i), EC 2.7.8.13
   undecaprenyldiphosphonato-N-acetylmuramoyl-L-alanyl-D-gamma-glutamyl-L-lysyl-D-alanyl-D-alanine + UMP(2-) <-> UDP-N-acetyl-alpha-D-muramoyl-L-alanyl-gamma-D-glutamyl-L-lysyl-D-alanyl-D-alanine + ditrans,octacis-undecaprenyl phosphate  (intracellular)
   Genes: Avin_13220

11. UDP-N-acetylmuramoyl-L-alanyl-gamma-D-glutamyl-meso-2,6-diaminopimeloyl-D-alanyl-D-alanine:undecaprenyl-phosphate phospho-N-acetylmuramoyl-pentapeptide-transferase (MNXR36199_i), EC 2.7.8.13
   UDP-N-acetylmuramoyl-L-alanyl-D-glutamyl-6-carboxy-L-lysyl-D-alanyl-D-alanine + ditrans,octacis-undecaprenyl phosphate <-> N-acetylmuramoyl-L-alanyl-D-glutamyl-meso-2,6-diaminopimelyl-D-alanyl-D-alanine-diphosphoundecaprenol + UMP(2-)  (intracellular)
   Genes: Avin_13220 or MetaCyc_GJ0M_1322_MONOMER

12. UDP-N-acetyl-D-glucosamine:undecaprenyl-diphospho-N-acetylmuramoyl-L-alanyl-gamma-D-glutamyl-meso-2,6-diaminopimeloyl-D-alanyl-D-alanine 4-beta-N-acetylglucosaminlytransferase (MNXR55985_i), EC 2.4.1.227
   H(+) + N-acetylmuramoyl-L-alanyl-D-glutamyl-meso-2,6-diaminopimelyl-D-alanyl-D-alanine-diphosphoundecaprenyl-N-acetylglucosamine + UDP <-> N-acetylmuramoyl-L-alanyl-D-glutamyl-meso-2,6-diaminopimelyl-D-alanyl-D-alanine-diphosphoundecaprenol + UDP-N-acetyl-alpha-D-glucosamine(2-)  (intracellular)
   Genes: Avin_13250 or MetaCyc_GJ0M_1325_MONOMER

13. Phosphoenolpyruvate:UDP-N-acetyl-D-glucosamine 1-carboxyvinyl-transferase (MNXR55980_i), EC 2.5.1.7
   UDP-N-acetyl-alpha-D-glucosamine(2-) + phosphoenolpyruvate <-> UDP-N-acetyl-3-O-(1-carboxylatovinyl)-alpha-D-glucosamine + phosphate  (intracellular)
   Genes: Avin_12910 or MetaCyc_GJ0M_1290_MONOMER

14. UDP-N-acetyl-D-glucosamine:N-acetyl-alpha-D-muramyl(oyl-L-Ala-gamma-D-Glu-L-Lys-D-Ala-D-Ala)-diphosphoundecaprenol 4-beta-N-acetylglucosaminlytransferase (MNXR55984_i), EC 2.4.1.227
   H(+) + undecaprenyldiphosphonato-N-acetyl-(N-acetylglucosaminyl)muramoyl-L-alanyl-gamma-D-glutamyl-L-lysyl-D-alanyl-D-alanine + UDP <-> undecaprenyldiphosphonato-N-acetylmuramoyl-L-alanyl-D-gamma-glutamyl-L-lysyl-D-alanyl-D-alanine + UDP-N-acetyl-alpha-D-glucosamine(2-)  (intracellular)
   Genes: Avin_13250

Genes: Avin_13210, MetaCyc_GJ0M_1321_MONOMER, Avin_13200, MetaCyc_GJ0M_1320_MONOMER, Avin_13260, MetaCyc_GJ0M_1326_MONOMER, Avin_13230, MetaCyc_GJ0M_1323_MONOMER, Avin_13270, MetaCyc_GJ0M_1327_MONOMER, Avin_12910, MetaCyc_GJ0M_1290_MONOMER, Avin_14800, MetaCyc_GJ0M_1481_MONOMER, Avin_28720, Avin_13250, Avin_13220, MetaCyc_GJ0M_1322_MONOMER, MetaCyc_GJ0M_1325_MONOMER